Pathway: Metabolic pathways - Vibrio pomeroyi YSX02 (part 3 of 3)
KEGG pathway vpx01100
Organism: Vibrio pomeroyi YSX02
Genes are placed on KEGG's reference pathway by orthology. The organism may not use every step.
Only part of this genome's gene assignments is listed here.

Further reactions:
* L-Glutamate <=> (S)-1-Pyrroline-5-carboxylate. (S)-1-Pyrroline-5-carboxylate + NAD+ + 2 H2O <=> L-Glutamate + NADH + H+ (R00707, EC 1.2.1.88). Catalysed by RHH-type transcriptional regulator, proline utilization regulon repressor / proline dehydrogenase / delta 1-pyrroline-5-carboxylate dehydrogenase: putA.
* L-erythro-4-Hydroxyglutamate <=> L-1-Pyrroline-3-hydroxy-5-carboxylate. L-1-Pyrroline-3-hydroxy-5-carboxylate + NAD+ + 2 H2O <=> L-erythro-4-Hydroxyglutamate + NADH + H+ (R04444, EC 1.2.1.88). Catalysed by RHH-type transcriptional regulator, proline utilization regulon repressor / proline dehydrogenase / delta 1-pyrroline-5-carboxylate dehydrogenase: putA.
* L-erythro-4-Hydroxyglutamate <=> L-1-Pyrroline-3-hydroxy-5-carboxylate. L-1-Pyrroline-3-hydroxy-5-carboxylate + NADP+ + 2 H2O <=> L-erythro-4-Hydroxyglutamate + NADPH + H+ (R04445, EC 1.2.1.88). Catalysed by RHH-type transcriptional regulator, proline utilization regulon repressor / proline dehydrogenase / delta 1-pyrroline-5-carboxylate dehydrogenase: putA.
* L-erythro-4-Hydroxyglutamate <=> L-4-Hydroxyglutamate semialdehyde. L-erythro-4-Hydroxyglutamate + NADH + H+ <=> L-4-Hydroxyglutamate semialdehyde + NAD+ + H2O (R05051, EC 1.2.1.88). Catalysed by RHH-type transcriptional regulator, proline utilization regulon repressor / proline dehydrogenase / delta 1-pyrroline-5-carboxylate dehydrogenase: putA.
* Glycine <=> L-Threonine. L-Threonine <=> Glycine + Acetaldehyde (R00751, EC 4.1.2.48). Catalysed by threonine aldolase: ltaE (L0992_17485).
* Ammonia <=> Hydroxylamine. Ammonia + NAD+ + H2O <=> Hydroxylamine + NADH + H+ (R00143, EC 1.7.99.1). Catalysed by hydroxylamine reductase: hcp (L0992_23530).
* Acetate <=> Acetyl adenylate. ATP + Acetate <=> Diphosphate + Acetyl adenylate (R00316, EC 6.2.1.1). Catalysed by acetyl-CoA synthetase: acs.
* Acetyl adenylate <=> Acetyl-CoA. Acetyl adenylate + CoA <=> AMP + Acetyl-CoA (R00236, EC 6.2.1.1). Catalysed by acetyl-CoA synthetase: acs.
* Methylphosphonate <=> alpha-D-Ribose 1-methylphosphonate 5-triphosphate. ATP + Methylphosphonate <=> alpha-D-Ribose 1-methylphosphonate 5-triphosphate + Adenine (R10185, EC 2.7.8.37). Catalysed by alpha-D-ribose 1-methylphosphonate 5-triphosphate synthase subunit PhnH: phnH (L0992_23065); alpha-D-ribose 1-methylphosphonate 5-triphosphate synthase subunit PhnG: phnG (L0992_23060).
* alpha-D-Ribose 1-methylphosphonate 5-triphosphate <=> alpha-D-Ribose 1-methylphosphonate 5-phosphate. alpha-D-Ribose 1-methylphosphonate 5-triphosphate + H2O <=> alpha-D-Ribose 1-methylphosphonate 5-phosphate + Diphosphate (R10186, EC 3.6.1.63). Catalysed by alpha-D-ribose 1-methylphosphonate 5-triphosphate diphosphatase: phnM (L0992_23090).
* Pyruvate <=> Acetyl-CoA. Pyruvate + CoA + NAD+ <=> Acetyl-CoA + CO2 + NADH + H+ (R00209, EC 1.2.1.104). Catalysed by pyruvate dehydrogenase E1 component: aceE (L0992_13270).
* Pyruvate <=> Acetyl-CoA. Acetyl-CoA + Formate <=> CoA + Pyruvate (R00212, EC 2.3.1.54). Catalysed by formate C-acetyltransferase: pflB (L0992_10705).
* Sulfoacetaldehyde <=> Acetyl phosphate. Sulfoacetaldehyde + Orthophosphate <=> Acetyl phosphate + Sulfite (R05651, EC 2.3.3.15). Catalysed by sulfoacetaldehyde acetyltransferase: xsc (L0992_19350).
* Phosphoenolpyruvate <=> Pyruvate. Nucleoside triphosphate + Pyruvate <=> NDP + Phosphoenolpyruvate (R02320, EC 2.7.1.40). Catalysed by pyruvate kinase: pykF, pyk.
* 2-Oxoglutarate <=> Succinyl-CoA. 2-Oxoglutarate + CoA + NAD+ <=> Succinyl-CoA + CO2 + NADH + H+ (R08549, EC 1.2.1.105). Catalysed by 2-oxoglutarate dehydrogenase E1 component: sucA (L0992_11700); 2-oxoglutarate dehydrogenase E2 component (dihydrolipoamide succinyltransferase): odhB.
* D-Glutamate <=> D-Glutamine. D-Glutamine + H2O <=> D-Glutamate + Ammonia (R01579, EC 3.5.1.2). Catalysed by glutaminase: glsB.
* 2-Methylprop-2-enoyl-CoA <=> (S)-3-Hydroxyisobutyryl-CoA. 2-Methylprop-2-enoyl-CoA + H2O <=> (S)-3-Hydroxyisobutyryl-CoA (R04224, EC 4.2.1.17). Catalysed by 3-hydroxyacyl-CoA dehydrogenase / enoyl-CoA hydratase / 3-hydroxybutyryl-CoA epimerase: fadJ; 3-hydroxyacyl-CoA dehydrogenase / enoyl-CoA hydratase / 3-hydroxybutyryl-CoA epimerase / enoyl-CoA isomerase: fadB.
* Itaconate <=> Itaconyl-CoA. ATP + Itaconate + CoA <=> ADP + Orthophosphate + Itaconyl-CoA (R02404, EC 6.2.1.5). Catalysed by succinyl-CoA synthetase alpha subunit: sucD; succinyl-CoA synthetase beta subunit: sucC.
* GTP <=> GMP. GTP + H2O <=> GMP + Diphosphate (R00426, EC 3.6.1.9). Catalysed by nucleoside triphosphate diphosphatase: mazG.
* GTP <=> Guanosine 3'-diphosphate 5'-triphosphate. ATP + GTP <=> AMP + Guanosine 3'-diphosphate 5'-triphosphate (R00429, EC 2.7.6.5). Catalysed by GTP pyrophosphokinase: relA (L0992_13540); GTP diphosphokinase / guanosine-3',5'-bis(diphosphate) 3'-diphosphatase: spoT (L0992_00600).
* Guanosine 3',5'-bis(diphosphate) <=> GDP. Guanosine 3',5'-bis(diphosphate) + H2O <=> GDP + Diphosphate (R00336, EC 3.1.7.2). Catalysed by GTP diphosphokinase / guanosine-3',5'-bis(diphosphate) 3'-diphosphatase: spoT.
* GDP <=> GTP. GTP + Pyruvate <=> GDP + Phosphoenolpyruvate (R00430, EC 2.7.1.40). Catalysed by pyruvate kinase: pykF, pyk.
* Guanine <=> GMP. GMP + Diphosphate <=> Guanine + 5-Phospho-alpha-D-ribose 1-diphosphate (R01229, EC 2.4.2.8). Catalysed by hypoxanthine phosphoribosyltransferase: hpt (L0992_13250).
* Xanthine <=> Xanthosine 5'-phosphate. Xanthosine 5'-phosphate + Diphosphate <=> Xanthine + 5-Phospho-alpha-D-ribose 1-diphosphate (R02142, EC 2.4.2.8). Catalysed by hypoxanthine phosphoribosyltransferase: hpt.
* Xanthosine 5'-phosphate <=> Xanthosine. Xanthosine 5'-phosphate + H2O <=> Xanthosine + Orthophosphate (R02719, EC 3.1.3.5). Catalysed by 5'/3'-nucleotidase: surE.
* Xanthosine <=> Xanthine. Xanthosine + Orthophosphate <=> Xanthine + alpha-D-Ribose 1-phosphate (R02297, EC 2.4.2.1). Catalysed by purine-nucleoside phosphorylase: deoD.
* Deoxyguanosine <=> dGMP. dGMP + H2O <=> Deoxyguanosine + Orthophosphate (R01968, EC 3.1.3.5, 3.1.3.89). Catalysed by 5'/3'-nucleotidase: surE; 5'-deoxynucleotidase: yfbR (L0992_04640).
* Deoxyguanosine <=> Guanine. Deoxyguanosine + Orthophosphate <=> Guanine + 2-Deoxy-D-ribose 1-phosphate (R01969, EC 2.4.2.1). Catalysed by purine-nucleoside phosphorylase: deoD.
* GTP <=> dGTP. GTP + Formate <=> dGTP + CO2 + H2O (R11633, EC 1.1.98.6). Catalysed by ribonucleoside-triphosphate reductase (formate): nrdD (L0992_17185).
* Tetrahydrofolate <=> 10-Formyltetrahydrofolate. 10-Formyltetrahydrofolate + H2O <=> Formate + Tetrahydrofolate (R00944, EC 3.5.1.10). Catalysed by formyltetrahydrofolate deformylase: purU (L0992_11630).
* Tetrahydrofolate <=> 10-Formyltetrahydrofolate. L-Methionyl-tRNA + 10-Formyltetrahydrofolate <=> Tetrahydrofolate + N-Formylmethionyl-tRNA (R03940, EC 2.1.2.9). Catalysed by methionyl-tRNA formyltransferase: fmt (L0992_15890).
* Adenosine <=> Adenine. Adenosine + Orthophosphate <=> Adenine + alpha-D-Ribose 1-phosphate (R01561, EC 2.4.2.1). Catalysed by purine-nucleoside phosphorylase: deoD.
* AMP <=> Adenine. AMP + Diphosphate <=> Adenine + 5-Phospho-alpha-D-ribose 1-diphosphate (R00190, EC 2.4.2.7). Catalysed by adenine phosphoribosyltransferase: apt (L0992_11350).
* ATP <=> AMP. ATP + H2O <=> AMP + Diphosphate (R00087, EC 3.6.1.9). Catalysed by nucleoside triphosphate diphosphatase: mazG.
* dATP <=> dADP. dATP + Pyruvate <=> dADP + Phosphoenolpyruvate (R01138, EC 2.7.1.40). Catalysed by pyruvate kinase: pykF, pyk.
* dAMP <=> Deoxyadenosine. dAMP + H2O <=> Deoxyadenosine + Orthophosphate (R02088, EC 3.1.3.5, 3.1.3.89). Catalysed by 5'/3'-nucleotidase: surE; 5'-deoxynucleotidase: yfbR.
* Deoxyadenosine <=> Adenine. Deoxyadenosine + Orthophosphate <=> Adenine + 2-Deoxy-D-ribose 1-phosphate (R02557, EC 2.4.2.1). Catalysed by purine-nucleoside phosphorylase: deoD.
* ATP <=> dATP. ATP + Formate <=> dATP + CO2 + H2O (R11634, EC 1.1.98.6). Catalysed by ribonucleoside-triphosphate reductase (formate): nrdD.
* 1-(5'-Phosphoribosyl)-5-amino-4-imidazolecarboxamide <=> 5-Amino-4-imidazolecarboxyamide. 1-(5'-Phosphoribosyl)-5-amino-4-imidazolecarboxamide + Diphosphate <=> 5-Amino-4-imidazolecarboxyamide + 5-Phospho-alpha-D-ribose 1-diphosphate (R04378, EC 2.4.2.7). Catalysed by adenine phosphoribosyltransferase: apt.
* Hypoxanthine <=> Deoxyinosine. Deoxyinosine + Orthophosphate <=> Hypoxanthine + 2-Deoxy-D-ribose 1-phosphate (R02748, EC 2.4.2.1). Catalysed by purine-nucleoside phosphorylase: deoD.
* IMP <=> Hypoxanthine. IMP + Diphosphate <=> Hypoxanthine + 5-Phospho-alpha-D-ribose 1-diphosphate (R01132, EC 2.4.2.8). Catalysed by hypoxanthine phosphoribosyltransferase: hpt.
* 2-Oxobutanoate <=> Propanoyl-CoA. 2-Oxobutanoate + CoA <=> Propanoyl-CoA + Formate (R06987, EC 2.3.1.54). Catalysed by formate C-acetyltransferase: pflB.
* alpha-D-Glucose 6-phosphate <=> alpha-D-Glucose. Protein N(pi)-phospho-L-histidine + D-Glucose <=> Protein histidine + alpha-D-Glucose 6-phosphate (R02738, EC 2.7.1.199). Catalysed by sugar PTS system EIIA component: crr (L0992_11945); glucose PTS system EIICB or EIICBA component: ptsG (L0992_10805).
* CTP <=> CMP. CTP + H2O <=> CMP + Diphosphate (R00515, EC 3.6.1.9). Catalysed by nucleoside triphosphate diphosphatase: mazG.
* CMP <=> Cytidine. CMP + H2O <=> Cytidine + Orthophosphate (R00511, EC 3.1.3.5). Catalysed by 5'/3'-nucleotidase: surE.
* CMP <=> Cytidine. ATP + Cytidine <=> ADP + CMP (R00513, EC 2.7.1.48). Catalysed by uridine kinase: udk (L0992_10910).
* CMP <=> Cytidine. UTP + Cytidine <=> UDP + CMP (R00516). Catalysed by uridine kinase: udk.
* CMP <=> Cytidine. GTP + Cytidine <=> GDP + CMP (R00517, EC 2.7.1.48). Catalysed by uridine kinase: udk.
* CMP <=> Cytidine. dATP + Cytidine <=> dADP + CMP (R01548). Catalysed by uridine kinase: udk.
* CMP <=> Cytidine. dGTP + Cytidine <=> dGDP + CMP (R02091). Catalysed by uridine kinase: udk.
* CMP <=> Cytidine. dCTP + Cytidine <=> dCDP + CMP (R02371). Catalysed by uridine kinase: udk.
* CMP <=> Cytidine. dUTP + Cytidine <=> dUDP + CMP (R02372). Catalysed by uridine kinase: udk.
* dUDP <=> dUMP. ATP + dUMP <=> ADP + dUDP (R02098, EC 2.7.4.9). Catalysed by dTMP kinase: tmk.
* dUTP <=> UTP. UTP + Formate <=> dUTP + CO2 + H2O (R11635, EC 1.1.98.6). Catalysed by ribonucleoside-triphosphate reductase (formate): nrdD.
* CTP <=> dCTP. CTP + Formate <=> dCTP + CO2 + H2O (R11636, EC 1.1.98.6). Catalysed by ribonucleoside-triphosphate reductase (formate): nrdD.
* Uroporphyrinogen I <=> Coproporphyrinogen I. Uroporphyrinogen I <=> Coproporphyrinogen I + 4 CO2 (R04972, EC 4.1.1.37). Catalysed by uroporphyrinogen decarboxylase: hemE.
* Heme <=> Heme O. Heme + H2O + trans,trans-Farnesyl diphosphate <=> Heme O + Diphosphate (R07411, EC 2.5.1.141). Catalysed by heme o synthase: cyoE (L0992_05265).
* alpha-D-Ribose 1-phosphate <=> D-Ribose 5-phosphate (R01057, EC 5.4.2.2). Catalysed by phosphoglucomutase: pgm.
* UMP <=> UTP. UTP + H2O <=> UMP + Diphosphate (R00662, EC 3.6.1.9). Catalysed by nucleoside triphosphate diphosphatase: mazG.
* UMP <=> Uridine. UMP + H2O <=> Uridine + Orthophosphate (R00963, EC 3.1.3.5). Catalysed by 5'/3'-nucleotidase: surE.
* UMP <=> Uridine. UTP + Uridine <=> UDP + UMP (R00967). Catalysed by uridine kinase: udk.
* UMP <=> Uridine. GTP + Uridine <=> GDP + UMP (R00968, EC 2.7.1.48). Catalysed by uridine kinase: udk.
* UMP <=> Uridine. ITP + Uridine <=> IDP + UMP (R00970). Catalysed by uridine kinase: udk.
* UMP <=> Uridine. dGTP + Uridine <=> dGDP + UMP (R01880). Catalysed by uridine kinase: udk.
* UMP <=> Uridine. dTTP + Uridine <=> dTDP + UMP (R02097). Catalysed by uridine kinase: udk.
* UMP <=> Uridine. dCTP + Uridine <=> dCDP + UMP (R02327). Catalysed by uridine kinase: udk.
* UMP <=> Uridine. dUTP + Uridine <=> dUDP + UMP (R02332). Catalysed by uridine kinase: udk.
* Inositol 1-phosphate <=> myo-Inositol. Inositol 1-phosphate + H2O <=> myo-Inositol + Orthophosphate (R01185, EC 3.1.3.25). Catalysed by myo-inositol-1(or 4)-monophosphatase: suhB.
* Links Ubiquinol and Ubiquinone. 2 Ubiquinol + Oxygen + 4 H+ <=> 2 Ubiquinone + 2 H2O + 4 H+ (R11325, EC 7.1.1.7). Catalysed by cytochrome bd ubiquinol oxidase subunit I: cydA (L0992_10430).
* Links Ubiquinol and Ubiquinone. 2 Ubiquinol + Oxygen + 8 H+ <=> 2 Ubiquinone + 2 H2O + 8 H+ (R11335, EC 7.1.1.3). Catalysed by cytochrome o ubiquinol oxidase subunit I: cyoB (L0992_05250).
* Carboxynorspermidine <=> Norspermidine. Carboxynorspermidine <=> Norspermidine + CO2 (R09082, EC 4.1.1.96). Catalysed by carboxynorspermidine decarboxylase: nspC (L0992_10040).
* UDP-glucose <=> D-Glucose 1-phosphate. UDP-glucose + H2O <=> UMP + D-Glucose 1-phosphate (R00287, EC 3.6.1.9). Catalysed by nucleoside triphosphate diphosphatase: mazG.
* Nicotinate D-ribonucleotide <=> Deamino-NAD+. Deamino-NAD+ + H2O <=> AMP + Nicotinate D-ribonucleotide (R03004, EC 3.6.1.9). Catalysed by nucleoside triphosphate diphosphatase: mazG.
* Nicotinate D-ribonucleotide <=> Nicotinate D-ribonucleoside. Nicotinate D-ribonucleotide + H2O <=> Nicotinate D-ribonucleoside + Orthophosphate (R03346, EC 3.1.3.5). Catalysed by 5'/3'-nucleotidase: surE.
* Nicotinate D-ribonucleoside <=> Nicotinate. Nicotinate D-ribonucleoside + Orthophosphate <=> Nicotinate + alpha-D-Ribose 1-phosphate + H+ (R02295, EC 2.4.2.1). Catalysed by purine-nucleoside phosphorylase: deoD.
* NAD+ <=> NADP+. NADPH + NAD+ + H+ <=> NADP+ + NADH + H+ (R13176, EC 7.1.1.1). Catalysed by proton-translocating NAD(P)+ transhydrogenase subunit beta: pntB (L0992_17080).
* dGDP <=> dGTP. dGTP + Pyruvate <=> dGDP + Phosphoenolpyruvate (R01858, EC 2.7.1.40). Catalysed by pyruvate kinase: pykF, pyk.
* L-Citrulline <=> L-Arginine. L-Arginine + H2O <=> L-Citrulline + Ammonia (R00552, EC 3.5.3.6). Catalysed by arginine deiminase: arcA (L0992_14030).
* Thymine <=> Thymidine. Thymidine + Orthophosphate <=> Thymine + 2-Deoxy-D-ribose 1-phosphate (R01570, EC 2.4.2.4). Catalysed by thymidine phosphorylase: deoA (L0992_12875).
* dTTP <=> dTMP. dTTP + H2O <=> dTMP + Diphosphate (R11323, EC 3.6.1.9). Catalysed by nucleoside triphosphate diphosphatase: mazG.
* Thymidine <=> dTMP. dTMP + H2O <=> Thymidine + Orthophosphate (R01569, EC 3.1.3.5, 3.1.3.89). Catalysed by 5'/3'-nucleotidase: surE; 5'-deoxynucleotidase: yfbR.
* 3-Hydroxypimeloyl-CoA <=> 3-Oxopimeloyl-CoA. 3-Hydroxypimeloyl-CoA + NAD+ <=> 3-Oxopimeloyl-CoA + NADH + H+ (R05305, EC 1.1.1.35). Catalysed by 3-hydroxyacyl-CoA dehydrogenase / enoyl-CoA hydratase / 3-hydroxybutyryl-CoA epimerase: fadJ; 3-hydroxyacyl-CoA dehydrogenase / enoyl-CoA hydratase / 3-hydroxybutyryl-CoA epimerase / enoyl-CoA isomerase: fadB.
* 3-Oxopimeloyl-CoA <=> Glutaryl-CoA. 3-Oxopimeloyl-CoA + CoA <=> Glutaryl-CoA + Acetyl-CoA (R05586, EC 2.3.1.16). Catalysed by acetyl-CoA acyltransferase: fadA, fadI.
* Urea <=> HCO3-. Urea + 2 H2O <=> HCO3- + 2 Ammonia (R13420, EC 3.5.1.5). Catalysed by urease subunit alpha: ureC (L0992_03145).
* Maltose <=> D-Glucose. Amylose + n D-Glucose <=> n Maltose (R05196, EC 2.4.1.25). Catalysed by 4-alpha-glucanotransferase: malQ.
* Propanoate <=> Propanoyl-CoA. ATP + Propanoate + CoA <=> AMP + Diphosphate + Propanoyl-CoA (R00925, EC 6.2.1.1). Catalysed by acetyl-CoA synthetase: acs.
* D-Tagatose 6-phosphate <=> D-Tagatose 1,6-bisphosphate. D-Tagatose 6-phosphate + ATP <=> D-Tagatose 1,6-bisphosphate + ADP (R03236, EC 2.7.1.11). Catalysed by 6-phosphofructokinase 1: pfkA.
* D-Tagatose 6-phosphate <=> D-Tagatose 1,6-bisphosphate. CTP + D-Tagatose 6-phosphate <=> CDP + D-Tagatose 1,6-bisphosphate (R03237, EC 2.7.1.11). Catalysed by 6-phosphofructokinase 1: pfkA.
* D-Tagatose 6-phosphate <=> D-Tagatose 1,6-bisphosphate. UTP + D-Tagatose 6-phosphate <=> UDP + D-Tagatose 1,6-bisphosphate (R03238, EC 2.7.1.11). Catalysed by 6-phosphofructokinase 1: pfkA.
* D-Tagatose 6-phosphate <=> D-Tagatose 1,6-bisphosphate. ITP + D-Tagatose 6-phosphate <=> IDP + D-Tagatose 1,6-bisphosphate (R03239, EC 2.7.1.11). Catalysed by 6-phosphofructokinase 1: pfkA.
* myo-Inositol 4-phosphate <=> myo-Inositol. myo-Inositol 4-phosphate + H2O <=> myo-Inositol + Orthophosphate (R01186, EC 3.1.3.25). Catalysed by myo-inositol-1(or 4)-monophosphatase: suhB.
* Carboxyspermidine <=> Spermidine. Carboxyspermidine <=> Spermidine + CO2 (R09081, EC 4.1.1.96). Catalysed by carboxynorspermidine decarboxylase: nspC.
* 3,4-Dihydroxymandelaldehyde <=> 3,4-Dihydroxyphenylethyleneglycol. 3,4-Dihydroxyphenylethyleneglycol + NAD+ <=> 3,4-Dihydroxymandelaldehyde + NADH + H+ (R04880, EC 1.1.1.1). Catalysed by acetaldehyde dehydrogenase / alcohol dehydrogenase: adhE.
* L-Glutamate 5-semialdehyde <=> L-Glutamate. L-Glutamate 5-semialdehyde + NAD+ + H2O <=> L-Glutamate + NADH + H+ (R00245, EC 1.2.1.88). Catalysed by RHH-type transcriptional regulator, proline utilization regulon repressor / proline dehydrogenase / delta 1-pyrroline-5-carboxylate dehydrogenase: putA.
* 3'-Phosphoadenylyl sulfate <=> Adenylyl sulfate. 3'-Phosphoadenylyl sulfate + H2O <=> Adenylyl sulfate + Orthophosphate (R00508, EC 3.1.3.7). Catalysed by 3'(2'), 5'-bisphosphate nucleotidase: cysQ (L0992_00545).
* sn-Glycerol 3-phosphate <=> Glycerol. ATP + Glycerol <=> ADP + sn-Glycerol 3-phosphate (R00847, EC 2.7.1.30). Catalysed by glycerol kinase: glpK (L0992_20240).
* N-Acetyl-D-glucosamine 6-phosphate <=> D-Glucosamine 6-phosphate. N-Acetyl-D-glucosamine 6-phosphate + H2O <=> D-Glucosamine 6-phosphate + Acetate (R02059, EC 3.5.1.25). Catalysed by N-acetylglucosamine-6-phosphate deacetylase: nagA (L0992_11785).
* N-Acetyl-D-glucosamine 6-phosphate <=> N-Acetylmuramic acid 6-phosphate. (R)-Lactate + N-Acetyl-D-glucosamine 6-phosphate <=> N-Acetylmuramic acid 6-phosphate + H2O (R08555, EC 4.2.1.126). Catalysed by N-acetylmuramic acid 6-phosphate etherase: murQ (L0992_02715).
* Cys-Gly <=> Glycine + L-Cysteine. Cys-Gly + H2O <=> L-Cysteine + Glycine (R00899, EC 3.4.11.1, 3.4.11.23). Catalysed by leucyl aminopeptidase: pepA (L0992_13995); PepB aminopeptidase: pepB (L0992_03045).
* R-S-Cysteinylglycine <=> S-Substituted L-cysteine. R-S-Cysteinylglycine + H2O <=> S-Substituted L-cysteine + Glycine (R04951, EC 3.4.11.1, 3.4.11.23). Catalysed by leucyl aminopeptidase: pepA; PepB aminopeptidase: pepB.
* Glutathione disulfide <=> Glutathione. 2 Glutathione + NADP+ <=> Glutathione disulfide + NADPH + H+ (R00115, EC 1.8.1.7). Catalysed by glutathione reductase (NADPH): gorA (L0992_00255).
* 4-Hydroxy-2-oxoglutarate <=> Glyoxylate. 4-Hydroxy-2-oxoglutarate <=> Pyruvate + Glyoxylate (R00470, EC 4.1.3.42). Catalysed by 2-dehydro-3-deoxyphosphogluconate aldolase / (4S)-4-hydroxy-2-oxoglutarate aldolase: L0992_20445, L0992_20565.
* L-Asparagine <=> L-Aspartate. L-Asparagine + H2O <=> L-Aspartate + Ammonia (R00485, EC 3.5.1.1). Catalysed by L-asparaginase: ansA (L0992_11265).
* L-Asparagine <=> L-Aspartate. ATP + L-Aspartate + L-Glutamine + H2O <=> AMP + Diphosphate + L-Asparagine + L-Glutamate (R00578, EC 6.3.5.4). Catalysed by asparagine synthase (glutamine-hydrolysing): asnB (L0992_11800).
* ITP <=> IMP. ITP + H2O <=> IMP + Diphosphate (R00720, EC 3.6.1.66, 3.6.1.8). Catalysed by nucleoside triphosphate diphosphatase: mazG.
* Ethanol <=> Acetaldehyde. Ethanol + NAD+ <=> Acetaldehyde + NADH + H+ (R00754, EC 1.1.1.1). Catalysed by acetaldehyde dehydrogenase / alcohol dehydrogenase: adhE.
* ADP-ribose <=> D-Ribose 5-phosphate. ADP-ribose + H2O <=> AMP + D-Ribose 5-phosphate (R01054, EC 3.6.1.-). Catalysed by ADP compounds hydrolase: nudE (L0992_00550).
* Butanal <=> Butanoyl-CoA. Butanal + CoA + NAD+ <=> Butanoyl-CoA + NADH + H+ (R01172, EC 1.2.1.10). Catalysed by acetaldehyde dehydrogenase / alcohol dehydrogenase: adhE.
* Deoxycytidine <=> dCMP. dCMP + H2O <=> Deoxycytidine + Orthophosphate (R01664, EC 3.1.3.5, 3.1.3.89). Catalysed by 5'/3'-nucleotidase: surE; 5'-deoxynucleotidase: yfbR.
* Nicotinamide-beta-riboside <=> Nicotinamide. Nicotinamide-beta-riboside + Orthophosphate <=> Nicotinamide + alpha-D-Ribose 1-phosphate (R02294, EC 2.4.2.1). Catalysed by purine-nucleoside phosphorylase: deoD.
* Nicotinamide-beta-riboside <=> Nicotinamide D-ribonucleotide. Nicotinamide D-ribonucleotide + H2O <=> Nicotinamide-beta-riboside + Orthophosphate (R02323, EC 3.1.3.5). Catalysed by 5'/3'-nucleotidase: surE.
* Nicotinamide D-ribonucleotide <=> NAD+. NAD+ + H2O <=> AMP + Nicotinamide D-ribonucleotide (R00103, EC 3.6.1.9). Catalysed by nucleoside triphosphate diphosphatase: mazG.
* Deoxyuridine <=> dUMP. dUMP + H2O <=> Deoxyuridine + Orthophosphate (R02102, EC 3.1.3.5, 3.1.3.89). Catalysed by 5'/3'-nucleotidase: surE; 5'-deoxynucleotidase: yfbR.
* Deoxyuridine <=> Uracil. Deoxyuridine + Orthophosphate <=> Uracil + 2-Deoxy-D-ribose 1-phosphate (R02484, EC 2.4.2.4, 2.4.2.1). Catalysed by thymidine phosphorylase: deoA; purine-nucleoside phosphorylase: deoD.
* (R)-S-Lactoylglutathione <=> Methylglyoxal. (R)-S-Lactoylglutathione <=> Glutathione + Methylglyoxal (R02530, EC 4.4.1.5). Catalysed by lactoylglutathione lyase: gloA (L0992_11110).
* (3R)-3-Hydroxyacyl-[acyl-carrier protein] <=> trans-2,3-Dehydroacyl-[acyl-carrier protein]. (3R)-3-Hydroxyacyl-[acyl-carrier protein] <=> trans-2,3-Dehydroacyl-[acyl-carrier protein] + H2O (R10208, EC 4.2.1.59). Catalysed by 3-hydroxyacyl-[acyl-carrier protein] dehydratase / trans-2-decenoyl-[acyl-carrier protein] isomerase: fabA.
* 3'-AMP <=> Adenosine. 3'-AMP + H2O <=> Adenosine + Orthophosphate (R01562, EC 3.1.3.6). Catalysed by 5'/3'-nucleotidase: surE.
* 3'-UMP <=> Uridine. 3'-UMP + H2O <=> Uridine + Orthophosphate (R01877, EC 3.1.3.6). Catalysed by 5'/3'-nucleotidase: surE.
* Carbamate <=> Carbamoyl phosphate. ATP + Carbamate <=> ADP + Carbamoyl phosphate (R01395, EC 6.3.5.5). Catalysed by carbamoyl-phosphate synthase large subunit: carB; carbamoyl-phosphate synthase small subunit: carA.
* Glutaminyl-tRNA <=> L-Glutamine. ATP + L-Glutamine + tRNA(Gln) <=> AMP + Diphosphate + Glutaminyl-tRNA (R03652, EC 6.1.1.18). Catalysed by glutaminyl-tRNA synthetase: glnS (L0992_11775).
* 3'-CMP <=> Cytidine. 3'-CMP + H2O <=> Cytidine + Orthophosphate (R02370, EC 3.1.3.6). Catalysed by 5'/3'-nucleotidase: surE.
* 3-Hydroxyisovaleryl-CoA <=> 3-Methylcrotonyl-CoA. 3-Hydroxyisovaleryl-CoA <=> 3-Methylcrotonyl-CoA + H2O (R04137, EC 4.2.1.17). Catalysed by 3-hydroxyacyl-CoA dehydrogenase / enoyl-CoA hydratase / 3-hydroxybutyryl-CoA epimerase: fadJ; 3-hydroxyacyl-CoA dehydrogenase / enoyl-CoA hydratase / 3-hydroxybutyryl-CoA epimerase / enoyl-CoA isomerase: fadB.
* 2-Aminoethylphosphonate <=> Phosphonoacetaldehyde. 2-Aminoethylphosphonate + Pyruvate <=> Phosphonoacetaldehyde + L-Alanine (R04152, EC 2.6.1.37). Catalysed by 2-aminoethylphosphonate-pyruvate transaminase: phnW (L0992_23755).
* (2S,3S)-3-Hydroxy-2-methylbutanoyl-CoA <=> 2-Methylacetoacetyl-CoA. (2S,3S)-3-Hydroxy-2-methylbutanoyl-CoA + NAD+ <=> 2-Methylacetoacetyl-CoA + NADH + H+ (R04203, EC 1.1.1.35). Catalysed by 3-hydroxyacyl-CoA dehydrogenase / enoyl-CoA hydratase / 3-hydroxybutyryl-CoA epimerase: fadJ; 3-hydroxyacyl-CoA dehydrogenase / enoyl-CoA hydratase / 3-hydroxybutyryl-CoA epimerase / enoyl-CoA isomerase: fadB.
* (2S,3S)-3-Hydroxy-2-methylbutanoyl-CoA <=> 2-Methylbut-2-enoyl-CoA. (2S,3S)-3-Hydroxy-2-methylbutanoyl-CoA <=> 2-Methylbut-2-enoyl-CoA + H2O (R04204, EC 4.2.1.17). Catalysed by 3-hydroxyacyl-CoA dehydrogenase / enoyl-CoA hydratase / 3-hydroxybutyryl-CoA epimerase: fadJ; 3-hydroxyacyl-CoA dehydrogenase / enoyl-CoA hydratase / 3-hydroxybutyryl-CoA epimerase / enoyl-CoA isomerase: fadB.
* Guanosine 3'-phosphate <=> Guanosine. Guanosine 3'-phosphate + H2O <=> Guanosine + Orthophosphate (R02148, EC 3.1.3.6). Catalysed by 5'/3'-nucleotidase: surE.
* trans-3-Chloroallyl aldehyde <=> trans-3-Chloro-2-propene-1-ol. trans-3-Chloro-2-propene-1-ol + NAD+ <=> trans-3-Chloroallyl aldehyde + NADH + H+ (R05233, EC 1.1.1.1). Catalysed by acetaldehyde dehydrogenase / alcohol dehydrogenase: adhE.
* cis-3-Chloroallyl aldehyde <=> cis-3-Chloro-2-propene-1-ol. cis-3-Chloro-2-propene-1-ol + NAD+ <=> cis-3-Chloroallyl aldehyde + NADH + H+ (R05234, EC 1.1.1.1). Catalysed by acetaldehyde dehydrogenase / alcohol dehydrogenase: adhE.
* L-Allothreonine <=> Glycine. L-Allothreonine <=> Glycine + Acetaldehyde (R06171, EC 4.1.2.48). Catalysed by threonine aldolase: ltaE.
* (S)-2-Aminobutanoate <=> gamma-L-Glutamyl-L-2-aminobutyrate. ATP + L-Glutamate + (S)-2-Aminobutanoate <=> ADP + Orthophosphate + gamma-L-Glutamyl-L-2-aminobutyrate (R10993, EC 6.3.2.2). Catalysed by glutamate---cysteine ligase: gshA.
* gamma-L-Glutamyl-L-2-aminobutyrate <=> Ophthalmate. ATP + gamma-L-Glutamyl-L-2-aminobutyrate + Glycine <=> ADP + Orthophosphate + Ophthalmate (R10994, EC 6.3.2.3). Catalysed by glutathione synthase: gshB.
* Acyl-[acyl-carrier protein] + Malonyl-[acyl-carrier protein] <=> 3-Oxoacyl-[acyl-carrier protein] + CO2 + Acyl-carrier protein (R02768, EC 2.3.1.41). Catalysed by 3-oxoacyl-[acyl-carrier-protein] synthase I: fabB.

Other genes on the map:
* ccoO (L0992_08550): cytochrome c oxidase cbb3-type subunit II [K00405]
* ccoP (L0992_08540): cytochrome c oxidase cbb3-type subunit III [K00406]
* cydX (L0992_10420): cytochrome bd-I ubiquinol oxidase subunit X [K00424; EC 7.1.1.7]
* atpE (L0992_16035): F-type H+-transporting ATPase subunit c [K02110]
* atpA (L0992_16020): F-type H+/Na+-transporting ATPase subunit alpha [K02111; EC 7.1.2.2, 7.2.2.1]
* atpA (L0992_24615): F-type H+/Na+-transporting ATPase subunit alpha [K02111; EC 7.1.2.2, 7.2.2.1]
* atpD (L0992_16010): F-type H+/Na+-transporting ATPase subunit beta [K02112; EC 7.1.2.2, 7.2.2.1]
* atpD (L0992_24605): F-type H+/Na+-transporting ATPase subunit beta [K02112; EC 7.1.2.2, 7.2.2.1]
* atpC (L0992_16005): F-type H+-transporting ATPase subunit epsilon [K02114]
* mrdA (L0992_03680): penicillin-binding protein 2 [K05515; EC 3.4.16.4]

Modules complete in this genome:
* Histidine biosynthesis, PRPP => histidine (M00026)
* De novo purine biosynthesis, PRPP + glutamine => IMP (M00048)
* ADP-LDmanHep biosynthesis, sedoheptulose-7P => ADP-LDmanHep (M00064)
* Citrate cycle, first carbon oxidation, oxaloacetate => 2-oxoglutarate (M00010)
* Citrate cycle, second carbon oxidation, 2-oxoglutarate => oxaloacetate (M00011)
* Glutathione biosynthesis, glutamate => glutathione (M00118)
* Pentose phosphate pathway, non-oxidative phase, fructose-6P => ribose-5P (M00007)
* Dissimilatory nitrate reduction, nitrate => ammonia (M00530)
* Isoleucine biosynthesis, threonine => 2-oxobutanoate => isoleucine (M00570)
* F-type ATPase, prokaryotes and chloroplasts (M00157)
* Phosphate acetyltransferase-acetate kinase pathway, acetyl-CoA => acetate (M00579)
* beta-Oxidation (M00087)
* Glycogen biosynthesis, glucose-1P => glycogen/starch (M00854)
* Proline degradation, proline => glutamate (M00970)
* UDP-GlcNAc biosynthesis, prokaryotes, Fru-6P => UDP-GlcNAc (M00909)
* UDP-MurNAc biosynthesis, Fru-6P => UDP-MurNAc (M00995)
